# Biosynthesis of nucleotide sugars - Billgrantia sulfidoxydans
KEGG pathway hsx01250
Organism: Billgrantia sulfidoxydans (Prokaryotes > Bacteria > other Gammaproteobacteria > Billgrantia)
Projected from a reference pathway through KEGG orthologs, so not all of it need apply to this organism.
Class: Pathway map

UDP-MurNAc biosynthesis, Fru-6P => UDP-MurNAc (module M00995, complete in this genome)
1. D-Fructose 6-phosphate => D-Glucosamine 6-phosphate. L-Glutamine + D-Fructose 6-phosphate <=> L-Glutamate + D-Glucosamine 6-phosphate (R00768, EC 2.6.1.16). Catalysed by glutamine---fructose-6-phosphate transaminase (isomerizing): glmS (HNO51_10965), glmS (HNO51_20660).
2. D-Glucosamine 6-phosphate => alpha-D-Glucosamine 1-phosphate. alpha-D-Glucosamine 1-phosphate <=> D-Glucosamine 6-phosphate (R02060, EC 5.4.2.10). Catalysed by phosphoglucosamine mutase: glmM (HNO51_19730).
3. alpha-D-Glucosamine 1-phosphate => N-Acetyl-alpha-D-glucosamine 1-phosphate. Acetyl-CoA + alpha-D-Glucosamine 1-phosphate <=> CoA + N-Acetyl-alpha-D-glucosamine 1-phosphate (R05332, EC 2.3.1.157). Catalysed by bifunctional UDP-N-acetylglucosamine pyrophosphorylase / glucosamine-1-phosphate N-acetyltransferase: glmU (HNO51_20665).
4. N-Acetyl-alpha-D-glucosamine 1-phosphate => UDP-N-acetyl-alpha-D-glucosamine. UTP + N-Acetyl-alpha-D-glucosamine 1-phosphate <=> Diphosphate + UDP-N-acetyl-alpha-D-glucosamine (R00416, EC 2.7.7.23). Catalysed by bifunctional UDP-N-acetylglucosamine pyrophosphorylase / glucosamine-1-phosphate N-acetyltransferase: glmU.
5. UDP-N-acetyl-alpha-D-glucosamine => UDP-N-acetyl-3-(1-carboxyvinyl)-D-glucosamine. Phosphoenolpyruvate + UDP-N-acetyl-alpha-D-glucosamine <=> UDP-N-acetyl-3-(1-carboxyvinyl)-D-glucosamine + Orthophosphate (R00660, EC 2.5.1.7). Catalysed by UDP-N-acetylglucosamine 1-carboxyvinyltransferase: murA (HNO51_13230).
6. UDP-N-acetyl-3-(1-carboxyvinyl)-D-glucosamine => UDP-N-acetylmuramate. UDP-N-acetylmuramate + NAD+ <=> UDP-N-acetyl-3-(1-carboxyvinyl)-D-glucosamine + NADH + H+ (R03191, EC 1.3.1.98). Catalysed by UDP-N-acetylmuramate dehydrogenase: murB (HNO51_07590). Alternatively: UDP-N-acetylmuramate + NADP+ <=> UDP-N-acetyl-3-(1-carboxyvinyl)-D-glucosamine + NADPH + H+ (R03192, EC 1.3.1.98). Catalysed by UDP-N-acetylmuramate dehydrogenase: murB.

ADP-LDmanHep biosynthesis, sedoheptulose-7P => ADP-LDmanHep (module M00064, complete in this genome)
1. Sedoheptulose 7-phosphate <=> D-glycero-beta-D-manno-Heptose 7-phosphate (R05645, EC 5.3.1.28). Catalysed by D-sedoheptulose 7-phosphate isomerase: HNO51_13155.
2. D-glycero-beta-D-manno-Heptose 7-phosphate => D-glycero-beta-D-manno-Heptose 1,7-bisphosphate. ATP + D-glycero-beta-D-manno-Heptose 7-phosphate <=> ADP + D-glycero-beta-D-manno-Heptose 1,7-bisphosphate (R05646, EC 2.7.1.167). Catalysed by D-beta-D-heptose 7-phosphate kinase / D-beta-D-heptose 1-phosphate adenosyltransferase: hldE (HNO51_00080).
3. D-glycero-beta-D-manno-Heptose 1,7-bisphosphate => D-glycero-beta-D-manno-Heptose 1-phosphate. D-glycero-beta-D-manno-Heptose 1,7-bisphosphate + H2O <=> D-glycero-beta-D-manno-Heptose 1-phosphate + Orthophosphate (R05647, EC 3.1.3.82). Catalysed by D-glycero-D-manno-heptose 1,7-bisphosphate phosphatase: gmhB (HNO51_00025).
4. D-glycero-beta-D-manno-Heptose 1-phosphate => ADP-D-glycero-beta-D-manno-heptose. ATP + D-glycero-beta-D-manno-Heptose 1-phosphate <=> Diphosphate + ADP-D-glycero-beta-D-manno-heptose (R05644, EC 2.7.7.70). Catalysed by D-beta-D-heptose 7-phosphate kinase / D-beta-D-heptose 1-phosphate adenosyltransferase: hldE.
5. ADP-D-glycero-beta-D-manno-heptose <=> ADP-L-glycero-beta-D-manno-heptose (R05176, EC 5.1.3.20). Catalysed by ADP-L-glycero-D-manno-heptose 6-epimerase: rfaD (HNO51_00040).

CMP-KDO biosynthesis, ribulose-5P => CMP-KDO (module M00063, complete in this genome)
1. D-Ribulose 5-phosphate => D-Arabinose 5-phosphate. D-Arabinose 5-phosphate <=> D-Ribulose 5-phosphate (R01530, EC 5.3.1.13). Catalysed by arabinose-5-phosphate isomerase: HNO51_13270.
2. D-Arabinose 5-phosphate => 3-Deoxy-D-manno-octulosonate 8-phosphate. 3-Deoxy-D-manno-octulosonate 8-phosphate + Orthophosphate <=> Phosphoenolpyruvate + D-Arabinose 5-phosphate + H2O (R03254, EC 2.5.1.55). Catalysed by 2-dehydro-3-deoxyphosphooctonate aldolase (KDO 8-P synthase): kdsA (HNO51_02780).
3. 3-Deoxy-D-manno-octulosonate 8-phosphate => 3-Deoxy-D-manno-octulosonate. 3-Deoxy-D-manno-octulosonate 8-phosphate + H2O <=> 3-Deoxy-D-manno-octulosonate + Orthophosphate (R03350, EC 3.1.3.45). Catalysed by 3-deoxy-D-manno-octulosonate 8-phosphate phosphatase (KDO 8-P phosphatase): HNO51_13275.
4. 3-Deoxy-D-manno-octulosonate => CMP-3-deoxy-D-manno-octulosonate. CTP + 3-Deoxy-D-manno-octulosonate <=> Diphosphate + CMP-3-deoxy-D-manno-octulosonate (R03351, EC 2.7.7.38). Catalysed by 3-deoxy-manno-octulosonate cytidylyltransferase (CMP-KDO synthetase): kdsB (HNO51_07580).

UDP-MurNAc biosynthesis, anhMurNAc => UDP-MurNAc (module M00996, complete in this genome)
1. 1,6-Anhydro-N-acetyl-beta-muramate => N-Acetylmuramic acid 6-phosphate. ATP + 1,6-Anhydro-N-acetyl-beta-muramate + H2O <=> ADP + N-Acetylmuramic acid 6-phosphate (R12755, EC 2.7.1.170). Catalysed by anhydro-N-acetylmuramic acid kinase: HNO51_19560.
2. N-Acetylmuramic acid 6-phosphate => N-Acetylmuramate. N-Acetylmuramic acid 6-phosphate + H2O <=> N-Acetylmuramate + Orthophosphate (R11785, EC 3.1.3.105). Catalysed by N-acetyl-D-muramate 6-phosphate phosphatase: HNO51_10735.
3. N-Acetylmuramate => N-Acetylmuramic acid alpha-1-phosphate. N-Acetylmuramate + ATP <=> N-Acetylmuramic acid alpha-1-phosphate + ADP (R11024, EC 2.7.1.221). Catalysed by N-acetylmuramate 1-kinase: HNO51_04825.
4. N-Acetylmuramic acid alpha-1-phosphate => UDP-N-acetylmuramate. N-Acetylmuramic acid alpha-1-phosphate + UTP <=> UDP-N-acetylmuramate + Diphosphate (R11025, EC 2.7.7.99). Catalysed by N-acetyl-alpha-D-muramate 1-phosphate uridylyltransferase: HNO51_04820.

UDP-Glc biosynthesis, Glc => UDP-Glc (module M00549, complete in this genome)
1. alpha-D-Glucose => alpha-D-Glucose 6-phosphate. ATP + alpha-D-Glucose <=> ADP + alpha-D-Glucose 6-phosphate (R01786, EC 2.7.1.2). Catalysed by glucokinase: glk (HNO51_15495).
2. alpha-D-Glucose 6-phosphate => D-Glucose 1-phosphate. D-Glucose 1-phosphate <=> alpha-D-Glucose 6-phosphate (R00959, EC 5.4.2.2). Catalysed by phosphomannomutase / phosphoglucomutase: HNO51_02370, HNO51_11505.
3. D-Glucose 1-phosphate => UDP-glucose. UTP + D-Glucose 1-phosphate <=> Diphosphate + UDP-glucose (R00289, EC 2.7.7.9). Catalysed by UTP--glucose-1-phosphate uridylyltransferase: galU (HNO51_10725).

GDP-Man biosynthesis, Fru-6P => GDP-Man (module M01000, complete in this genome)
1. D-Fructose 6-phosphate <=> D-Mannose 6-phosphate. D-Mannose 6-phosphate <=> D-Fructose 6-phosphate (R00772, EC 5.3.1.8). Catalysed by mannose-1-phosphate guanylyltransferase / mannose-6-phosphate isomerase: HNO51_11510.
2. D-Mannose 6-phosphate <=> D-Mannose 1-phosphate (R01818, EC 5.4.2.8). Catalysed by phosphomannomutase / phosphoglucomutase: HNO51_02370, HNO51_11505.
3. D-Mannose 1-phosphate => GDP-mannose. GTP + D-Mannose 1-phosphate <=> Diphosphate + GDP-mannose (R00885, EC 2.7.7.13). Catalysed by mannose-1-phosphate guanylyltransferase / mannose-6-phosphate isomerase: HNO51_11510.

GDP-6-deoxy-Tal biosynthesis, GDP-Man => GDP-6-deoxy-Tal (module M01019, complete in this genome)
1. GDP-mannose => GDP-4-dehydro-6-deoxy-D-mannose. GDP-mannose <=> GDP-4-dehydro-6-deoxy-D-mannose + H2O (R00888, EC 4.2.1.47). Catalysed by GDPmannose 4,6-dehydratase: gmd (HNO51_11455).
2. GDP-4-dehydro-6-deoxy-D-mannose => GDP-6-deoxy-D-talose. GDP-6-deoxy-D-talose + NAD+ <=> GDP-4-dehydro-6-deoxy-D-mannose + NADH + H+ (R03396, EC 1.1.1.135). Catalysed by GDP-6-deoxy-D-talose 4-dehydrogenase: HNO51_11450. Alternatively: GDP-6-deoxy-D-talose + NADP+ <=> GDP-4-dehydro-6-deoxy-D-mannose + NADPH + H+ (R03398, EC 1.1.1.135). Catalysed by GDP-6-deoxy-D-talose 4-dehydrogenase: HNO51_11450.

UDP-GlcA/GalA biosynthesis, UDP-Glc => UDP-GlcA => UDP-GalA (module M00999, complete in this genome)
1. UDP-glucose => UDP-glucuronate. UDP-glucose + H2O + 2 NAD+ <=> UDP-glucuronate + 2 NADH + 2 H+ (R00286, EC 1.1.1.22). Catalysed by UDPglucose 6-dehydrogenase: HNO51_10720, HNO51_11530, HNO51_14510.
2. UDP-glucuronate <=> UDP-D-galacturonate (R01385, EC 5.1.3.6). Catalysed by UDP-glucuronate 4-epimerase: HNO51_11540.

dTDP-L-Rha biosynthesis, Glc-1P => dTDP-L-Rha (module M00793, partly present)
1. D-Glucose 1-phosphate => dTDP-glucose. dTTP + D-Glucose 1-phosphate <=> Diphosphate + dTDP-glucose (R02328, EC 2.7.7.24). Catalysed by glucose-1-phosphate thymidylyltransferase: rfbA (HNO51_12170).
2. dTDP-glucose => dTDP-4-oxo-6-deoxy-D-glucose. dTDP-glucose <=> dTDP-4-oxo-6-deoxy-D-glucose + H2O (R06513, EC 4.2.1.46). Catalysed by dTDP-glucose 4,6-dehydratase: rfbB (HNO51_12165).
3. dTDP-4-oxo-6-deoxy-D-glucose => dTDP-4-dehydro-beta-L-rhamnose. Reaction R06514. No gene is listed for this step.
4. dTDP-4-dehydro-beta-L-rhamnose => dTDP-L-rhamnose. dTDP-L-rhamnose + NADP+ <=> dTDP-4-dehydro-beta-L-rhamnose + NADPH + H+ (R02777, EC 1.1.1.133). Catalysed by dTDP-4-dehydrorhamnose reductase: HNO51_18175.

UDP-ManNAc3NAcA biosynthesis, UDP-GlcNAc => UDP-ManNAc3NAcA (module M01035, partly present)
1. UDP-N-acetyl-alpha-D-glucosamine => UDP-N-acetyl-2-amino-2-deoxy-D-glucuronate. UDP-N-acetyl-alpha-D-glucosamine + 2 NAD+ + H2O <=> UDP-N-acetyl-2-amino-2-deoxy-D-glucuronate + 2 NADH + 2 H+ (R00421, EC 1.1.1.136). Catalysed by UDP-N-acetyl-D-glucosamine dehydrogenase: HNO51_11045.
2. UDP-N-acetyl-2-amino-2-deoxy-D-glucuronate => UDP-2-acetamido-2-deoxy-alpha-D-ribo-hex-3-uluronate. UDP-N-acetyl-2-amino-2-deoxy-D-glucuronate + NAD+ <=> UDP-2-acetamido-2-deoxy-alpha-D-ribo-hex-3-uluronate + NADH + H+ (R10140, EC 1.1.1.335). Catalysed by UDP-N-acetyl-2-amino-2-deoxyglucuronate dehydrogenase: HNO51_07700, HNO51_11040.
3. UDP-2-acetamido-2-deoxy-alpha-D-ribo-hex-3-uluronate => UDP-2-acetamido-3-amino-2,3-dideoxy-alpha-D-glucuronate. UDP-2-acetamido-2-deoxy-alpha-D-ribo-hex-3-uluronate + L-Glutamate <=> UDP-2-acetamido-3-amino-2,3-dideoxy-alpha-D-glucuronate + 2-Oxoglutarate (R10141, EC 2.6.1.98). Catalysed by UDP-2-acetamido-2-deoxy-ribo-hexuluronate aminotransferase: HNO51_11030.
4. UDP-2-acetamido-3-amino-2,3-dideoxy-alpha-D-glucuronate => UDP-2,3-diacetamido-2,3-dideoxy-alpha-D-glucuronate. Reaction R10100. No gene is listed for this step.
5. UDP-2,3-diacetamido-2,3-dideoxy-alpha-D-glucuronate => UDP-2,3-diacetamido-2,3-dideoxy-alpha-D-mannuronate. Reaction R09600. No gene is listed for this step.

GDP-DDmanHep biosynthesis, sedoheptulose-7P => GDP-DDmanHep (module M01028, partly present)
1. Sedoheptulose 7-phosphate <=> D-glycero-alpha-D-manno-Heptose 7-phosphate (R09769, EC 5.3.1.28). Catalysed by D-sedoheptulose 7-phosphate isomerase: HNO51_13155.
2. D-glycero-alpha-D-manno-Heptose 7-phosphate => D-glycero-alpha-D-manno-Heptose 1,7-bisphosphate. Reaction R09770. No gene is listed for this step.
3. D-glycero-alpha-D-manno-Heptose 1,7-bisphosphate => D-glycero-alpha-D-manno-Heptose 1-phosphate. D-glycero-alpha-D-manno-Heptose 1,7-bisphosphate + H2O <=> D-glycero-alpha-D-manno-Heptose 1-phosphate + Orthophosphate (R09771, EC 3.1.3.83). Catalysed by D-glycero-D-manno-heptose 1,7-bisphosphate phosphatase: gmhB.
4. D-glycero-alpha-D-manno-Heptose 1-phosphate => GDP-D-glycero-alpha-D-manno-heptose. Reaction R09772. No gene is listed for this step.

Further reactions
* UDP-N-acetyl-alpha-D-glucosamine => UDP-2-acetamido-4-dehydro-2,6-dideoxyglucose. UDP-N-acetyl-alpha-D-glucosamine <=> UDP-2-acetamido-4-dehydro-2,6-dideoxyglucose + H2O (R10266, EC 4.2.1.135). Catalysed by UDP-N-acetylglucosamine 4,6-dehydratase: HNO51_00780, HNO51_10970.
* CDP-4-dehydro-6-deoxy-D-glucose => CDP-4-dehydro-3,6-dideoxy-D-glucose. CDP-4-dehydro-3,6-dideoxy-D-glucose + NAD+ + H2O <=> CDP-4-dehydro-6-deoxy-D-glucose + NADH + H+ (R03391, EC 1.17.1.1). Catalysed by CDP-4-dehydro-6-deoxyglucose reductase, E3: HNO51_02605.
* CDP-4-dehydro-6-deoxy-D-glucose => CDP-4-dehydro-3,6-dideoxy-D-glucose. CDP-4-dehydro-3,6-dideoxy-D-glucose + NADP+ + H2O <=> CDP-4-dehydro-6-deoxy-D-glucose + NADPH + H+ (R03392, EC 1.17.1.1). Catalysed by CDP-4-dehydro-6-deoxyglucose reductase, E3: HNO51_02605.
* alpha-D-Glucose 6-phosphate <=> D-Fructose 6-phosphate (R13199, EC 5.3.1.9). Catalysed by glucose-6-phosphate isomerase: pgi (HNO51_14695), pgi (HNO51_19885).
* N-Acetyl-D-glucosamine => N-Acetyl-alpha-D-glucosamine 1-phosphate. N-Acetyl-D-glucosamine + ATP <=> N-Acetyl-alpha-D-glucosamine 1-phosphate + ADP (R08968, EC 2.7.1.162, 2.7.1.-). Catalysed by N-acetylmuramate 1-kinase: HNO51_04825.
* D-Fructose => D-Fructose 6-phosphate. ATP + D-Fructose <=> ADP + D-Fructose 6-phosphate (R00760, EC 2.7.1.4). Catalysed by fructokinase: HNO51_15510.

Modules complete in this genome
* CMP-KDO biosynthesis, ribulose-5P => CMP-KDO (M00063)
* ADP-LDmanHep biosynthesis, sedoheptulose-7P => ADP-LDmanHep (M00064)
* UDP-Glc biosynthesis, Glc => UDP-Glc (M00549)
* UDP-GlcNAc biosynthesis, prokaryotes, Fru-6P => UDP-GlcNAc (M00909)
* UDP-MurNAc biosynthesis, Fru-6P => UDP-MurNAc (M00995)
* UDP-GlcA/GalA biosynthesis, UDP-Glc => UDP-GlcA => UDP-GalA (M00999)
* UDP-MurNAc biosynthesis, anhMurNAc => UDP-MurNAc (M00996)
* GDP-Man biosynthesis, Fru-6P => GDP-Man (M01000)
* GDP-6-deoxy-Tal biosynthesis, GDP-Man => GDP-6-deoxy-Tal (M01019)
